One subsystem of iJO1366b (sDiegoMart/coralme), a genome-scale metabolic model of Escherichia coli str. K-12 substr. MG1655: 25 reactions and 22 genes.

reaction | equation | compartment | EC | gene rule | PMID
phosphoribosylaminoimidazole carboxylase (mutase rxn) | 5-amino-1-(5-phospho-D-ribosyl)imidazole-4-carboxylate ⇌ 5-phosphoribosyl-5-carboxyaminoimidazole | cytosol | 5.4.99.18 | purE [b0523] | -
aspartate carbamoyltransferase | L-Aspartate + Carbamoyl phosphate → N-Carbamoyl-L-aspartate + Phosphate + H+ | cytosol | 2.1.3.2 | pyrB [b4245] and pyrI [b4244] or pyrB [b4245] | -
dihydroorotase | H2O + (S)-Dihydroorotate ⇌ N-Carbamoyl-L-aspartate + H+ | cytosol | 3.5.2.3 | pyrC [b1062] | -
CTP synthase (glutamine) | UTP + ATP + H2O + L-Glutamine → L-Glutamate + 2 H+ + ADP + CTP + Phosphate | cytosol | 6.3.4.2 | pyrG [b2780] | -
dihydoorotic acid dehydrogenase (quinone8) | (S)-Dihydroorotate + Ubiquinone-8 → Ubiquinol-8 + Orotate | cytosol | - | pyrD [b0945] | -
orotate phosphoribosyltransferase | Diphosphate + Orotidine 5'-phosphate ⇌ 5-Phospho-alpha-D-ribose 1-diphosphate + Orotate | cytosol | 2.4.2.10 | pyrE [b3642] | -
glutamine phosphoribosyldiphosphate amidotransferase | H2O + 5-Phospho-alpha-D-ribose 1-diphosphate + L-Glutamine → 5-Phospho-beta-D-ribosylamine + L-Glutamate + Diphosphate | cytosol | 2.4.2.14 | purF [b2312] | -
phosphoribosylglycinamide synthase | 5-Phospho-beta-D-ribosylamine + ATP + Glycine ⇌ H+ + ADP + N1-(5-Phospho-D-ribosyl)glycinamide + Phosphate | cytosol | 6.3.4.13 | purD [b4005] | -
phosphoribosylglycinamide formyltransferase | N1-(5-Phospho-D-ribosyl)glycinamide + 10-Formyltetrahydrofolate ⇌ N2-Formyl-N1-(5-phospho-D-ribosyl)glycinamide + H+ + 5,6,7,8-Tetrahydrofolate | cytosol | 2.1.2.2 | purN [b2500] | -
phosphoribosylformylglycinamidine synthase | H2O + ATP + N2-Formyl-N1-(5-phospho-D-ribosyl)glycinamide + L-Glutamine → L-Glutamate + H+ + ADP + 2-(Formamido)-N1-(5-phospho-D-ribosyl)acetamidine + Phosphate | cytosol | 6.3.5.3 | purL [b2557] | -
phosphoribosylaminoimidazole synthase | ATP + 2-(Formamido)-N1-(5-phospho-D-ribosyl)acetamidine → 5-amino-1-(5-phospho-D-ribosyl)imidazole + 2 H+ + ADP + Phosphate | cytosol | 6.3.3.1 | purM [b2499] | -
phosphoribosylaminoimidazole carboxylase | ATP + Bicarbonate + 5-amino-1-(5-phospho-D-ribosyl)imidazole → 5-phosphoribosyl-5-carboxyaminoimidazole + H+ + ADP + Phosphate | cytosol | 6.3.4.18 | purK [b0522] | -
phosphoribosylaminoimidazolecarboxamide formyltransferase | 5-Amino-1-(5-Phospho-D-ribosyl)imidazole-4-carboxamide + 10-Formyltetrahydrofolate ⇌ 5-Formamido-1-(5-phospho-D-ribosyl)imidazole-4-carboxamide + 5,6,7,8-Tetrahydrofolate | cytosol | 2.1.2.3 | purH [b4006] | -
IMP cyclohydrolase | H2O + IMP ⇌ 5-Formamido-1-(5-phospho-D-ribosyl)imidazole-4-carboxamide | cytosol | 2.1.2.3, 3.5.4.10 | purH [b4006] | -
GAR transformylase-T | ATP + Formate + N1-(5-Phospho-D-ribosyl)glycinamide → ADP + N2-Formyl-N1-(5-phospho-D-ribosyl)glycinamide + H+ + Phosphate | cytosol | 2.1.2, 2.1.2.- | purT [b1849] | -
dihydroorotic acid (menaquinone-8) | (S)-Dihydroorotate + Menaquinone 8 → Orotate + Menaquinol 8 | cytosol | - | pyrD [b0945] | -
orotidine-5'-phosphate decarboxylase | H+ + Orotidine 5'-phosphate → UMP + CO2 | cytosol | 4.1.1.23 | pyrF [b1281] | -
phosphoribosylaminoimidazolesuccinocarboxamide synthase | ATP + 5-amino-1-(5-phospho-D-ribosyl)imidazole-4-carboxylate + L-Aspartate → (S)-2-[5-Amino-1-(5-phospho-D-ribosyl)imidazole-4-carboxamido]succinate + H+ + ADP + Phosphate | cytosol | 6.3.2.6 | purC [b2476] | -
adenylosuccinate lyase | (S)-2-[5-Amino-1-(5-phospho-D-ribosyl)imidazole-4-carboxamido]succinate ⇌ 5-Amino-1-(5-Phospho-D-ribosyl)imidazole-4-carboxamide + Fumarate | cytosol | 4.3.2.2 | purB [b1131] | -
adenylsuccinate lyase | N6-(1,2-Dicarboxyethyl)-AMP ⇌ Fumarate + AMP | cytosol | 4.3.2.2 | purB [b1131] | -
Fumarate dependent DHORD | Fumarate + (S)-Dihydroorotate → Succinate + Orotate | cytosol | 1.3.98.1 | - | -
adenylosuccinate synthase | L-Aspartate + GTP + IMP → GDP + 2 H+ + Phosphate + N6-(1,2-Dicarboxyethyl)-AMP | cytosol | 6.3.4.4 | purA [b4177] | -
GMP reductase | NADPH + GMP + 2 H+ → NADP+ + IMP + Ammonium | cytosol | 1.7.1.7 | guaC [b0104] | -
IMP dehydrogenase | H2O + NAD+ + IMP → Xanthosine 5'-phosphate + H+ + NADH | cytosol | 1.1.1.205 | guaB [b2508] | -
GMP synthase | Xanthosine 5'-phosphate + H2O + ATP + L-Glutamine → GMP + L-Glutamate + 2 H+ + AMP + Diphosphate | cytosol | 6.3.5.2 | guaA [b2507] | -

Genes: purB, purA, purH, purK, purE, pyrB, pyrI, pyrG, pyrD, pyrC, purN, purT, purF, guaC, guaA, guaB, pyrF, pyrE, purD, purM, purC, purL

Subsystem: Purine and Pyrimidine Biosynthesis